Supplementary_file_-_S4 (zoey-rw/soil_microbe_GEMs): bja00650
Organism: an organism or community that the file does not name
7 reactions and 11 genes.

1. Acetoacetate:CoA ligase (AMP-forming), EC 6.2.1.16
   Coenzyme A + ATP + Acetoacetate => AMP + Acetoacetyl-CoA + Diphosphate  (cytoplasm)
   Genes: bll4282 or blr4674

2. (R)-3-Hydroxybutanoyl-CoA:NADP+ oxidoreductase, EC 1.1.1.36
   (R)-3-Hydroxybutanoyl-CoA + Nicotinamide adenine dinucleotide phosphate <=> 2 H+ + Nicotinamide adenine dinucleotide phosphate - reduced + Acetoacetyl-CoA  (cytoplasm)
   Genes: bll0225 or blr3725

3. (R)-3-Hydroxybutanoate:NAD+ oxidoreductase, EC 1.1.1.30
   H+ + Nicotinamide adenine dinucleotide - reduced + Acetoacetate <=> Nicotinamide adenine dinucleotide + (R)-3-Hydroxybutanoate  (cytoplasm)
   Genes: blr1488 or blr7029

4. (S)-3-Hydroxybutanoyl-CoA 3-epimerase, EC 5.1.2.3
   H+ + (S)-3-Hydroxybutanoyl-CoA <=> (R)-3-Hydroxybutanoyl-CoA  (cytoplasm)
   Genes: blr1160 or blr2428

5. (3R)-3-Hydroxybutanoyl-CoA hydro-lyase, EC 4.2.1.55
   (R)-3-Hydroxybutanoyl-CoA <=> H2O + Crotonoyl-CoA + H+  (cytoplasm)
   Genes: blr7857

6. (R)-Malate hydro-lyase, EC 4.2.1.31
   D-Malate <=> H2O + Maleic acid  (cytoplasm)

7. (R)-Malate:NAD+ oxidoreductase (decarboxylating), EC 1.1.1.83
   Nicotinamide adenine dinucleotide + D-Malate => Nicotinamide adenine dinucleotide - reduced + CO2 + Pyruvate  (cytoplasm)
   Genes: blr2916 or blr6570